One subsystem of Path2Models BMID000000142237, a genome-scale metabolic model of Tetrapisispora phaffii (strain ATCC 24235 / CBS 4417 / NBRC 1672 / NRRL Y-8282 / UCD 70-5): 1 reaction and 1 gene.
The model assigns no subsystems; reactions are grouped by the KEGG pathway of their KEGG reaction, so a group may be only a fragment of its pathway. Arrows are two-way because the pipeline did not curate directions.

reaction | equation | compartment | EC | gene rule | PMID
Acetyl-CoA:carbon-dioxide ligase (ADP-forming) | H(+) + malonyl-CoA(5-) + ADP + phosphate <-> acetyl-CoA(4-) + ATP + bicarbonate | intracellular | 6.4.1.2 | TPHA0H02190 | -

Subsystem: Tetracycline biosynthesis